Cholesterol metabolism in Staphylococcus aureus M0877
Subsystem of AGORA2 Staphylococcus aureus M0877, a genome-scale metabolic model of Staphylococcus aureus M0877, version 2.01. It holds 6 reactions and 5 genes.

reaction | equation | compartment | EC | gene rule | PMID
Dimethylallyltranstransferase | Dimethylallyl diphosphate + Isopentenyl diphosphate → Geranyl diphosphate + Diphosphate | cytosol | 2.5.1.1 | B466_RS12250 and unknown genes | -
Geranyltranstransferase | Geranyl diphosphate + Isopentenyl diphosphate → Farnesyl diphosphate + Diphosphate | cytosol | 2.5.1.10 | unknown genes and B466_RS12250 | -
farnesyl-diphosphate:farnesyl-diphosphate farnesyltransferase (4,4-diapophytoene forming) | 2 Farnesyl diphosphate → Dehydrosqualene + 2 Diphosphate | cytosol | - | B466_RS07200 | -
Farnesyltranstransferase | Farnesyl diphosphate + Isopentenyl diphosphate → 2-trans,6-trans,10-trans-geranylgeranyl diphosphate(3-) + Diphosphate | cytosol | 2.5.1.29 | B466_RS12485 or B466_RS12475 | -
Farnesyltranstransferase (Trans, Trans, Cis-Geranylgeranyl Diphosphate-Generating) | Farnesyl diphosphate + Isopentenyl diphosphate → Diphosphate + trans,trans,cis-Geranylgeranyl diphosphate | cytosol | 2.5.1.- | B466_RS13575 | -
(R)-Mevalonate:NADP+ Oxidoreductase (Coa Acylating) | CoA + (R)-mevalonate + 2 NADP+ ⇌ 2 H+ + Hydroxymethylglutaryl-CoA + 2 NADPH | cytosol | 1.1.1.34 | - | -

Genes: B466_RS12250, B466_RS07200, B466_RS12485, B466_RS12475, B466_RS13575